filtered-Reactions.tbl (DriesClose/Validation-PaRMMoSaHN): starch biosynthesis
Organism: an organism or community that the file does not name
12 reactions and 5 genes.

- ATP + Glucose-1-phosphate <-> PPi + ADPglucose in the cytosol. ATP:alpha-D-glucose-1-phosphate adenylyltransferase (EC 2.7.7.27), encoded by BCPNCO_11465.
- ADPglucose + glycogen(n-1) -> ADP + Glycogen in the cytosol. glycogen synthase (ADPGlc) (EC 2.4.1.21), encoded by BCPNCO_11475.
- Glucose-1-phosphate <-> D-glucose-6-phosphate in the cytosol. alpha-D-Glucose 1-phosphate 1,6-phosphomutase (EC 5.4.2.2, 2.7.5.1), encoded by BCPNCO_11940.
- D-glucose-6-phosphate <-> D-fructose-6-phosphate in the cytosol. D-glucose-6-phosphate aldose-ketose-isomerase (EC 5.3.1.9), encoded by BCPNCO_13750.
- beta-D-Glucose 6-phosphate <-> D-fructose-6-phosphate in the cytosol. beta-D-Glucose 6-phosphate ketol-isomerase (EC 5.3.1.9), encoded by BCPNCO_13750.
- D-glucose-6-phosphate <-> beta-D-Glucose 6-phosphate in the cytosol. alpha-D-Glucose 6-phosphate ketol-isomerase (EC 5.3.1.9), encoded by BCPNCO_13750.
- Glucose-1-phosphate <-> beta-D-Glucose 6-phosphate in the cytosol. alpha-D-glucose 1,6-phosphomutase (EC 5.4.2.2, 2.7.5.1), encoded by BCPNCO_11940.
- Ribose 1-phosphate <-> ribose-5-phosphate in the cytosol. D-Ribose 1,5-phosphomutase (EC 5.4.2.7, 2.7.5.6), encoded by BCPNCO_10615 or BCPNCO_11940.
- alpha-D-Hexose 1-phosphate <-> alpha-D-Hexose 6-phosphate in the cytosol. alpha-D-Hexose 1-phosphate 1,6-phosphomutase (EC 5.4.2.2, 2.7.5.1), encoded by BCPNCO_11940.
- Ribose 1-phosphate <-> alpha-D-Ribose 5-phosphate in the cytosol. D-Ribose 1,5-phosphomutase (EC 5.4.2.7, 2.7.5.6), encoded by BCPNCO_10615 or BCPNCO_11940.
- 6-O-phosphonato-alpha-D-glucopyranose <-> 6-O-phosphonato-beta-D-fructofuranose in the cytosol. alpha-D-Glucose 6-phosphate ketol-isomerase (EC 5.3.1.9), encoded by BCPNCO_13750.
- H2O + 4 ATP + 4 Glucose-1-phosphate -> 4 PPi + 4 ADP + glycogen(n-1) in the cytosol. rxn90051_c0 (EC 2.4.1.21), encoded by BCPNCO_11475.

Genes: BCPNCO_13750, BCPNCO_11465, BCPNCO_11940, BCPNCO_10615, BCPNCO_11475